# Cardiolipin Biosynthesis CL(22:5(7Z,10Z,13Z,16Z,19Z)/20:4(5Z,8Z,11Z,14Z)/18:4(6Z,9Z,12Z,15Z)/22:5(4Z,7Z,10Z,13Z,16Z)) (SMP0251104)

Organism: Homo sapiens
Category: Metabolite Pathway / Metabolic

## Description
Cardiolipin (CL) is an important component of the inner mitochondrial membrane where it constitutes about 20% of the total lipid composition. It is essential for the optimal function of numerous enzymes that are involved in mitochondrial energy metabolism (Wikipedia). Cardiolipin biosynthesis occurs mainly in the mitochondria, but there also exists an alternative synthesis route for CDP-diacylglycerol that takes place in the endoplasmic reticulum. This second route may supplement this pathway. All membrane-localized enzymes are coloured dark green in the image. First, dihydroxyacetone phosphate (or glycerone phosphate) from glycolysis is used by the cytosolic enzyme glycerol-3-phosphate dehydrogenase [NAD(+)] to synthesize sn-glycerol 3-phosphate. Second, the mitochondrial outer membrane enzyme glycerol-3-phosphate acyltransferase esterifies an acyl-group to the sn-1 position of sn-glycerol 3-phosphate to form 1-acyl-sn-glycerol 3-phosphate (lysophosphatidic acid or LPA). Third, the enzyme 1-acyl-sn-glycerol-3-phosphate acyltransferase converts LPA into phosphatidic acid (PA or 1,2-diacyl-sn-glycerol 3-phosphate) by esterifying an acyl-group to the sn-2 position of the glycerol backbone. PA is then transferred to the inner mitochondrial membrane to continue cardiolipin synthesis. Fourth, magnesium-dependent phosphatidate cytidylyltransferase catalyzes the conversion of PA into CDP-diacylglycerol. Fifth, CDP-diacylglycerol--glycerol-3-phosphate 3-phosphatidyltransferase synthesizes phosphatidylglycerophosphate (PGP). Sixth, phosphatidylglycerophosphatase and protein-tyrosine phosphatase dephosphorylates PGP to form phosphatidylglycerol (PG). Last, cardiolipin synthase catalyzes the synthesis of cardiolipin by transferring a phosphatidyl group from a second CDP-diacylglycerol to PG. It requires a divalent metal cation cofactor.

## Reactions among these elements
1. Dihydroxyacetone phosphate + NADH => Glycerol 3-phosphate + NAD; enzyme: Glycerol-3-phosphate dehydrogenase [NAD(+)], cytoplasmic (GPD1)
2. Clupanodonoyl-CoA + Glycerol 3-phosphate => Coenzyme A + LysoPA(22:5(7Z,10Z,13Z,16Z,19Z)/0:0); enzyme: Glycerol-3-phosphate acyltransferase (GPAM)
3. LysoPA(22:5(7Z,10Z,13Z,16Z,19Z)/0:0) + Arachidonyl-CoA => PA(22:5(7Z,10Z,13Z,16Z,19Z)/20:4(5Z,8Z,11Z,14Z)) + Coenzyme A; enzyme: 1-Acyl-sn-glycerol-3-phosphate acyltransferase epsilon (AGPAT5)
4. Cytidine triphosphate + PA(22:5(7Z,10Z,13Z,16Z,19Z)/20:4(5Z,8Z,11Z,14Z)) => Pyrophosphate + CDP-DG(22:5(7Z,10Z,13Z,16Z,19Z)/20:4(5Z,8Z,11Z,14Z)); enzyme: Phosphatidate cytidylyltransferase 2 (CDS2)
5. CDP-DG(22:5(7Z,10Z,13Z,16Z,19Z)/20:4(5Z,8Z,11Z,14Z)) + Glycerol 3-phosphate => PGP(22:5(7Z,10Z,13Z,16Z,19Z)/20:4(5Z,8Z,11Z,14Z)) + Cytidine monophosphate; enzyme: CDP-diacylglycerol--glycerol-3-phosphate 3-phosphatidyltransferase, mitochondrial (PGS1)

## Proteins
Glycerol-3-phosphate dehydrogenase [NAD(+)], cytoplasmic (GPD1, P21695); 1-Acyl-sn-glycerol-3-phosphate acyltransferase epsilon (AGPAT5, Q9NUQ2); Phosphatidate cytidylyltransferase 2 (CDS2, O95674); CDP-diacylglycerol--glycerol-3-phosphate 3-phosphatidyltransferase, mitochondrial (PGS1, Q32NB8); Phosphatidylglycerophosphatase and protein-tyrosine phosphatase 1 (PTPMT1, Q8WUK0); Cardiolipin synthase (CRLS1, Q9UJA2); Glycerol-3-phosphate acyltransferase

## Genes in the diagram
GPAM

## Metabolites
Arachidonyl-CoA; CDP-DG(22:5(7Z,10Z,13Z,16Z,19Z)/20:4(5Z,8Z,11Z,14Z)); Clupanodonoyl-CoA; Coenzyme A; Cytidine monophosphate; Cytidine triphosphate; Dihydroxyacetone phosphate; Glycerol 3-phosphate; Hydrogen Ion; LysoPA(22:5(7Z,10Z,13Z,16Z,19Z)/0:0); NAD; NADH; PA(22:5(7Z,10Z,13Z,16Z,19Z)/20:4(5Z,8Z,11Z,14Z)); PG(16:0/16:0); PGP(22:5(7Z,10Z,13Z,16Z,19Z)/20:4(5Z,8Z,11Z,14Z)); Phosphate; Pyrophosphate; Water

## References
PMID 16678169, PMID 21173190, PMID 22409430, PMID 18238778, PMID 16460752, PMID 24549054, PMID 7772607, PMID 14702039, PMID 17974005